A KEGG organism pathway
Organism: Roseovarius sp. THAF27 (Prokaryotes > Bacteria > Alphaproteobacteria > Roseovarius)
Derived from the reference map by orthology, which does not show that the pathway is active here.

## Interactions and regulation (reference wiring, genes placed by orthology)
- Orthophosphate is linked to the complex of pstB + pstA + pstC + pstS/oprF3 (relation type not given).
- Tungstate is linked to the complex of artM1 + cysW1 (relation type not given).
- Orthophosphoric monoester is linked to the complex of phnC1/phnC2/phnC3 + phnE1 group (phnE1, phnE2, phnE3, phnE4, phnE5) + phnD1/phnD2/phnD3 (relation type not given).
- Capsular polysaccharide is linked to the complex of kpsM2 + kpsT1/kpsT2 (relation type not given).
- Taurine is linked to the complex of tauB + ssuC1 + tauA (relation type not given).
- Spermidine/Putrescine is linked to the complex of potA1 group (potA1, potA3, potA4, potA5, potA6, potA7) + potB1 group (potB1, potB2, potB3, potH1, potH2, potB4) + ydcV1 group (ydcV1, ydcV2, ydcV3, ydcV4, ydcV5, ydcV6) + potF1 group (potF1, potF2, potF3, potF4, potD, FIU89_05125 [potD]) (relation type not given).
- Thiamine is linked to the complex of thiQ + cysW2 (relation type not given).
- Fe3+ is linked to the complex of fbpC2 + phnU + futA1 (relation type not given).
- Molybdate is linked to the complex of potA2 + modB + modA1/modA2 (relation type not given).
- L-Amino acid is linked to the complex of glnQ4 + yhdY + glnM2 + aapJ (relation type not given).
- Lipoprotein is linked to the complex of lolD + lolC (relation type not given).
- Putrescine is linked to the complex of ydcV8 + potA9 + potF5 + potH3 (relation type not given).
- S-Methyl-L-cysteine is linked to the complex of yxeO + yxeN + yxeM (relation type not given).
- Lipopolysaccharide is linked to the complex of lptB7 + lptG + lptF (relation type not given).
- Heme is linked to the complex of ccmA + ccmB + ccmC (relation type not given).
- Betaine/Choline/L-Proline is linked to the complex of proV/opuAA + proW/opuAB (relation type not given).
- L-Valine/L-Leucine/L-Isoleucine is linked to the complex of livF1 group (livF1, livF2, livF3, livF4, livF6, livF8) + cysA group (cysA, lptB1, lptB3, lptB4, cbiO, lptB6) + FIU89_01160 [livM] + livH1 group (livH1, livH2, livH4, livH5, livH7, livH9) + amiC2/amiC4 (relation type not given).
- Urea is linked to the complex of livF5/livF7 + lptB2/lptB5/artM2 + livH6/livH8 + amiC1/amiC3 (relation type not given).
- Phospholipid is linked to the complex of glnQ3 + mlaE + mlaD (relation type not given).
- Adenosine/Inosine/Uridine is linked to the complex of FIU89_05510 [nupC] + rbsA1/mglA (relation type not given).
- Zinc cation is linked to the complex of znuC2 + znuB + zinT/znuA1 (relation type not given).
- Zinc cation/Manganese/Fe2+ is linked to the complex of znuC1 + mntB2 + mntB1 + troA (relation type not given).
- AI-2/D-Ribose/D-Xylose is linked to the complex of rbsA2 + alsC/rbsC (relation type not given).
- Biotin is linked to bioY1/bioY2 (relation type not given).
- Biotin is linked to bioY1/bioY2 (relation type not given).
- sn-Glycerol 3-phosphate is linked to the complex of ugpC + araQ + lacF + ugpB (relation type not given).
- Glycerol is linked to the complex of malK + sugC (relation type not given).

## Genes
- cysA (FIU89_01135): branched-chain amino acid transport system ATP-binding protein [K01995]
- lptB1 (FIU89_02110): branched-chain amino acid transport system ATP-binding protein [K01995]
- lptB3 (FIU89_03540): branched-chain amino acid transport system ATP-binding protein [K01995]
- lptB4 (FIU89_07255): branched-chain amino acid transport system ATP-binding protein [K01995]
- cbiO (FIU89_14830): branched-chain amino acid transport system ATP-binding protein [K01995]
- lptB6 (FIU89_19785): branched-chain amino acid transport system ATP-binding protein [K01995]
- livF1 (FIU89_01170): branched-chain amino acid transport system ATP-binding protein [K01996]
- livF2 (FIU89_02115): branched-chain amino acid transport system ATP-binding protein [K01996]
- livF3 (FIU89_03545): branched-chain amino acid transport system ATP-binding protein [K01996]
- livF4 (FIU89_07250): branched-chain amino acid transport system ATP-binding protein [K01996]
- livF6 (FIU89_14825): branched-chain amino acid transport system ATP-binding protein [K01996]
- livF8 (FIU89_19780): branched-chain amino acid transport system ATP-binding protein [K01996]
- livH1 (FIU89_01140): branched-chain amino acid transport system permease protein [K01997]
- livH2 (FIU89_02100): branched-chain amino acid transport system permease protein [K01997]
- livH4 (FIU89_03550): branched-chain amino acid transport system permease protein [K01997]
- livH5 (FIU89_07265): branched-chain amino acid transport system permease protein [K01997]
- livH7 (FIU89_14840): branched-chain amino acid transport system permease protein [K01997]
- livH9 (FIU89_19795): branched-chain amino acid transport system permease protein [K01997]
- FIU89_01160: leucine/isoleucine/valine transporter permease subunit [K01998]
- amiC2 (FIU89_17175): Aliphatic amidase expression-regulating protein [K01999]
- amiC4 (FIU89_19800): Aliphatic amidase expression-regulating protein [K01999]
- proV (FIU89_14310): glycine betaine/proline transport system ATP-binding protein [K02000; EC 7.6.2.9]
- opuAA (FIU89_18665): glycine betaine/proline transport system ATP-binding protein [K02000; EC 7.6.2.9]
- proW (FIU89_14305): glycine betaine/proline transport system permease protein [K02001]
- opuAB (FIU89_18660): glycine betaine/proline transport system permease protein [K02001]
- fbpC2 (FIU89_07910): iron(III) transport system ATP-binding protein [K02010; EC 7.2.2.7]
- phnU (FIU89_06130): iron(III) transport system permease protein [K02011]
- futA1 (FIU89_15770): Iron uptake protein A1 precursor [K02012]
- potA2 (FIU89_06115): molybdate transport system ATP-binding protein [K02017; EC 7.3.2.5]
- modB (FIU89_06110): molybdate transport system permease protein [K02018]
- modA1 (FIU89_00100): molybdate transport system substrate-binding protein [K02020]
- modA2 (FIU89_06105): molybdate transport system substrate-binding protein [K02020]
- pstB (FIU89_10180): phosphate transport system ATP-binding protein [K02036; EC 7.3.2.1]
- pstC (FIU89_10190): phosphate transport system permease protein [K02037]
- pstA (FIU89_10185): phosphate transport system permease protein [K02038]
- pstS (FIU89_10195): phosphate transport system substrate-binding protein [K02040]
- oprF3 (FIU89_20610): phosphate transport system substrate-binding protein [K02040]
- phnC1 (FIU89_12170): phosphonate transport system ATP-binding protein [K02041; EC 7.3.2.2]
- phnC2 (FIU89_16845): phosphonate transport system ATP-binding protein [K02041; EC 7.3.2.2]
- phnC3 (FIU89_21400): phosphonate transport system ATP-binding protein [K02041; EC 7.3.2.2]
- phnE1 (FIU89_12175): phosphonate transport system permease protein [K02042]
- phnE2 (FIU89_12180): phosphonate transport system permease protein [K02042]
- phnE3 (FIU89_16830): phosphonate transport system permease protein [K02042]
- phnE4 (FIU89_16835): phosphonate transport system permease protein [K02042]
- phnE5 (FIU89_21405): phosphonate transport system permease protein [K02042]
- phnD1 (FIU89_12165): phosphonate transport system substrate-binding protein [K02044]
- phnD2 (FIU89_16840): phosphonate transport system substrate-binding protein [K02044]
- phnD3 (FIU89_21395): phosphonate transport system substrate-binding protein [K02044]
- thiQ (FIU89_19670): thiamine transport system ATP-binding protein [K02062; EC 7.6.2.15]
- cysW2 (FIU89_19665): thiamine transport system permease protein [K02063]
- glnQ3 (FIU89_11880): phospholipid/cholesterol/gamma-HCH transport system ATP-binding protein [K02065]
- mlaE (FIU89_11875): phospholipid/cholesterol/gamma-HCH transport system permease protein [K02066]
- mlaD (FIU89_13040): phospholipid/cholesterol/gamma-HCH transport system substrate-binding protein [K02067]
- ccmA (FIU89_07880): heme exporter protein A [K02193; EC 7.6.2.5]
- ccmB (FIU89_07885): heme exporter protein B [K02194]
- ccmC (FIU89_07890): heme exporter protein C [K02195]
- bioY1 (FIU89_11925): biotin transport system substrate-specific component [K03523]
- bioY2 (FIU89_22155): biotin transport system substrate-specific component [K03523]
- cysW1 (FIU89_00110): tungstate transport system permease protein [K05773]
- ugpB (FIU89_17020): sn-glycerol 3-phosphate transport system substrate-binding protein [K05813]
- lacF (FIU89_17015): sn-glycerol 3-phosphate transport system permease protein [K05814]
- araQ (FIU89_17010): sn-glycerol 3-phosphate transport system permease protein [K05815]
- ugpC (FIU89_17025): sn-glycerol 3-phosphate transport system ATP-binding protein [K05816; EC 7.6.2.10]
- artM1 (FIU89_00115): tungstate transport system ATP-binding protein [K06857; EC 7.3.2.6]
- lptB7 (FIU89_20695): lipopolysaccharide export system ATP-binding protein [K06861; EC 7.5.2.5]
- lptF (FIU89_08555): lipopolysaccharide export system permease protein [K07091]
- kpsM2 (FIU89_21890): capsular polysaccharide transport system permease protein [K09688]
- kpsT1 (FIU89_01750): capsular polysaccharide transport system ATP-binding protein [K09689; EC 7.6.2.12]
- kpsT2 (FIU89_21900): capsular polysaccharide transport system ATP-binding protein [K09689; EC 7.6.2.12]
- lolC (FIU89_07100): lipoprotein-releasing system permease protein [K09808]
- lolD (FIU89_07105): lipoprotein-releasing system ATP-binding protein [K09810; EC 7.6.2.-]
- ftsE (FIU89_19260): cell division transport system ATP-binding protein [K09812]
- zinT (FIU89_01490): zinc transport system substrate-binding protein [K09815]
- znuA1 (FIU89_07530): zinc transport system substrate-binding protein [K09815]
- znuB (FIU89_07515): zinc transport system permease protein [K09816]
- znuC2 (FIU89_07520): zinc transport system ATP-binding protein [K09817; EC 7.2.2.20]
- aapJ (FIU89_19375): general L-amino acid transport system substrate-binding protein [K09969]
- glnM2 (FIU89_19370): general L-amino acid transport system permease protein [K09970]
- yhdY (FIU89_19365): general L-amino acid transport system permease protein [K09971]
- glnQ4 (FIU89_19360): general L-amino acid transport system ATP-binding protein [K09972; EC 7.4.2.1]
- alsC (FIU89_15090): ribose transport system permease protein [K10440]
- rbsC (FIU89_15095): ribose transport system permease protein [K10440]
- rbsA2 (FIU89_15100): ribose transport system ATP-binding protein [K10441; EC 7.5.2.7]
- tauB (FIU89_00710): taurine transport system ATP-binding protein [K10831; EC 7.6.2.7]
- FIU89_05125: spermidine/putrescine transport system substrate-binding protein [K11069]
- potF1 (FIU89_09035): spermidine/putrescine transport system substrate-binding protein [K11069]
- potF2 (FIU89_11490): spermidine/putrescine transport system substrate-binding protein [K11069]
- potF3 (FIU89_15730): spermidine/putrescine transport system substrate-binding protein [K11069]
- potF4 (FIU89_17005): spermidine/putrescine transport system substrate-binding protein [K11069]
- potD (FIU89_17160): spermidine/putrescine transport system substrate-binding protein [K11069]
- ydcV1 (FIU89_05140): spermidine/putrescine transport system permease protein [K11070]
- ydcV2 (FIU89_09055): spermidine/putrescine transport system permease protein [K11070]
- ydcV3 (FIU89_11475): spermidine/putrescine transport system permease protein [K11070]
- ydcV4 (FIU89_15725): spermidine/putrescine transport system permease protein [K11070]
- ydcV5 (FIU89_16985): spermidine/putrescine transport system permease protein [K11070]
- ydcV6 (FIU89_17145): spermidine/putrescine transport system permease protein [K11070]
- potB1 (FIU89_05135): spermidine/putrescine transport system permease protein [K11071]
- potB2 (FIU89_09060): spermidine/putrescine transport system permease protein [K11071]
- potB3 (FIU89_11480): spermidine/putrescine transport system permease protein [K11071]
- potH1 (FIU89_15720): spermidine/putrescine transport system permease protein [K11071]
- potH2 (FIU89_16990): spermidine/putrescine transport system permease protein [K11071]
- potB4 (FIU89_17150): spermidine/putrescine transport system permease protein [K11071]
- potA1 (FIU89_05130): spermidine/putrescine transport system ATP-binding protein [K11072; EC 7.6.2.11]
- potA3 (FIU89_09050): spermidine/putrescine transport system ATP-binding protein [K11072; EC 7.6.2.11]
- potA4 (FIU89_11485): spermidine/putrescine transport system ATP-binding protein [K11072; EC 7.6.2.11]
- potA5 (FIU89_15715): spermidine/putrescine transport system ATP-binding protein [K11072; EC 7.6.2.11]
- potA6 (FIU89_16995): spermidine/putrescine transport system ATP-binding protein [K11072; EC 7.6.2.11]
- potA7 (FIU89_17155): spermidine/putrescine transport system ATP-binding protein [K11072; EC 7.6.2.11]
- potF5 (FIU89_20110): putrescine transport system substrate-binding protein [K11073]
- ydcV8 (FIU89_20125): putrescine transport system permease protein [K11074]
- potH3 (FIU89_20120): putrescine transport system permease protein [K11075]
- potA9 (FIU89_20115): putrescine transport system ATP-binding protein [K11076; EC 7.6.2.16]
- troA (FIU89_01395): manganese/zinc/iron transport system substrate-binding protein [K11707]
- mntB1 (FIU89_01405): manganese/zinc/iron transport system permease protein [K11708]
- mntB2 (FIU89_01410): manganese/zinc/iron transport system permease protein [K11709]
- znuC1 (FIU89_01400): manganese/zinc/iron transport system ATP- binding protein [K11710; EC 7.2.2.5]
- lptG (FIU89_08550): lipopolysaccharide export system permease protein [K11720]
- amiC1 (FIU89_13575): urea transport system substrate-binding protein [K11959]
- amiC3 (FIU89_17210): urea transport system substrate-binding protein [K11959]
- livH6 (FIU89_13580): urea transport system permease protein [K11960]
- livH8 (FIU89_17205): urea transport system permease protein [K11960]
- lptB2 (FIU89_02405): urea transport system ATP-binding protein [K11962]
- lptB5 (FIU89_13590): urea transport system ATP-binding protein [K11962]
- artM2 (FIU89_17195): urea transport system ATP-binding protein [K11962]
- livF5 (FIU89_13595): urea transport system ATP-binding protein [K11963]
- livF7 (FIU89_17190): urea transport system ATP-binding protein [K11963]
- prsD1 (FIU89_01565): ATP-binding cassette, subfamily C, type I secretion system permease/ATPase [K12536]
- prsD2 (FIU89_21795): ATP-binding cassette, subfamily C, type I secretion system permease/ATPase [K12536]
- oppA (FIU89_02165): microcin C transport system substrate-binding protein [K13893]
- yejB (FIU89_02170): microcin C transport system permease protein [K13894]
- yejE (FIU89_02175): microcin C transport system permease protein [K13895]
- gsiA1 (FIU89_02180): microcin C transport system ATP-binding protein [K13896]
- tauA (FIU89_00705): taurine transport system substrate-binding protein [K15551]
- ssuC1 (FIU89_00715): taurine transport system permease protein [K15552]
- yxeM (FIU89_04885): putative S-methylcysteine transport system substrate-binding protein [K16961]
- yxeN (FIU89_04880): putative S-methylcysteine transport system permease protein [K16962]
- yxeO (FIU89_04875): putative S-methylcysteine transport system ATP-binding protein [K16963]
- malK (FIU89_14395): glycerol transport system ATP-binding protein [K17324]
- sugC (FIU89_14400): glycerol transport system ATP-binding protein [K17325]
- FIU89_05510: Branched-chain amino acid transport system / permease component [K23536]
- rbsA1 (FIU89_02195): general nucleoside transport system ATP-binding protein [K23537]
- mglA (FIU89_05520): general nucleoside transport system ATP-binding protein [K23537]
- FIU89_07790: Putative multidrug export ATP-binding/permease protein [K24821]

This pathway is ABC transporters - Roseovarius sp. THAF27.
KEGG pathway roh02010
Class: Environmental Information Processing > Membrane transport
